One subsystem of Path2Models BMID000000141888, a genome-scale metabolic model of Acidimicrobium ferrooxidans (strain DSM 10331 / JCM 15462 / NBRC 103882 / ICP): 29 reactions and 36 genes.
The model assigns no subsystems; reactions are grouped by the KEGG pathway of their KEGG reaction, so a group may be only a fragment of its pathway. Arrows are two-way because the pipeline did not curate directions.

1. L-serine hydro-lyase [adding 1-C-(indol-3-yl)glycerol 3-phosphate; L-tryptophan and glyceraldehyde-3-phosphate-forming], EC 4.2.1.20
   H2O + D-glyceraldehyde 3-phosphate + L-tryptophan zwitterion <-> L-serine + (1S,2R)-1-C-(indol-3-yl)glycerol 3-phosphate(2-)  (intracellular)
   Genes: Afer_1094 or Afer_1095 or MetaCyc_GHMR_1115_MONOMER or MetaCyc_GHMR_1114_MONOMER

2. (1S,2R)-1-C-(indol-3-yl)glycerol 3-phosphate D-glyceraldehyde-3-phosphate-lyase, EC 4.1.2.8, 4.2.1.20
   indole + D-glyceraldehyde 3-phosphate <-> (1S,2R)-1-C-(indol-3-yl)glycerol 3-phosphate(2-)  (intracellular)
   Genes: Afer_1094 or MetaCyc_GHMR_1115_MONOMER or MetaCyc_GHMR_1114_MONOMER

3. 1-(2-Carboxyphenylamino)-1-deoxy-D-ribulose-5-phosphate carboxy-lyase(cyclizing), EC 4.1.1.48
   H(+) + 1-(2-carboxylatophenylamino)-1-deoxy-D-ribulose 5-phosphate(3-) <-> CO(2) + H2O + (1S,2R)-1-C-(indol-3-yl)glycerol 3-phosphate(2-)  (intracellular)
   Genes: Afer_1097 or MetaCyc_GHMR_1117_MONOMER

4. prephenate hydro-lyase (decarboxylating; phenylpyruvate-forming), EC 1.3.1.12, 4.2.1.51, 4.2.1.91
   H(+) + prephenate <-> CO(2) + H2O + keto-phenylpyruvate  (intracellular)
   Genes: Afer_0097 or MetaCyc_GHMR_1179_MONOMER or MetaCyc_GHMR_102_MONOMER

5. L-arogenate hydro-lyase (decarboxylating; L-phenylalanine-forming), EC 4.2.1.51, 4.2.1.91
   H(+) + L-arogenate(1-) <-> CO(2) + H2O + L-phenylalanine  (intracellular)
   Genes: Afer_0097

6. Prephenate:NAD+ oxidoreductase(decarboxylating), EC 1.3.1.12, 1.3.1.43, 1.3.1.52
   prephenate + NAD(+) <-> NADH(2-) + CO(2) + 3-(4-hydroxyphenyl)pyruvate  (intracellular)
   Genes: Afer_1157 or MetaCyc_GHMR_1178_MONOMER

7. L-tyrosine:2-oxoglutarate aminotransferase, EC 2.6.1.1, 2.6.1.5, 2.6.1.57, 2.6.1.9
   2-oxoglutarate + L-tyrosine zwitterion <-> 3-(4-hydroxyphenyl)pyruvate + L-glutamate  (intracellular)
   Genes: Afer_1110

8. Prephenate:NADP+ oxidoreductase(decarboxylating), EC 1.3.1.13, 1.3.1.43
   CO(2) + 3-(4-hydroxyphenyl)pyruvate + NADPH <-> NADP(+) + prephenate  (intracellular)
   Genes: Afer_1157 or MetaCyc_GHMR_1178_MONOMER

9. Shikimate:NADP+ 3-oxidoreductase, EC 1.1.1.25, 1.1.1.282
   H(+) + NADPH + 3-Dehydroshikimate <-> NADP(+) + shikimate  (intracellular)
   Genes: Afer_0954 or MetaCyc_GHMR_968_MONOMER

10. ATP:shikimate 3-phosphotransferase, EC 2.7.1.71
   H(+) + 3-phosphoshikimate + ADP <-> ATP + shikimate  (intracellular)
   Genes: Afer_0225 or MetaCyc_GHMR_232_MONOMER

11. Shikimate:pyrroloquinoline-quinone 3-oxidoreductase, EC 1.1.5.8, 1.1.99.25
   3-Dehydroshikimate + pyrroloquinoline quinol(3-) <-> pyrroloquinoline quinone + shikimate  (intracellular)
   Genes: Afer_0954

12. shikimate:NAD+ 3-oxidoreductase, EC 1.1.1.-, 1.1.1.25, 1.1.1.282
   H(+) + NADH(2-) + 3-Dehydroshikimate <-> shikimate + NAD(+)  (intracellular)
   Genes: Afer_0954

13. L-phenylalanine:NAD+ oxidoreductase (deaminating), EC 1.4.1.20, 1.4.1.9
   H2O + NAD(+) + L-phenylalanine <-> H(+) + NADH(2-) + NH4(+) + keto-phenylpyruvate  (intracellular)
   Genes: Afer_1110

14. chorismate pyruvate-lyase (amino-accepting; anthranilate-forming), EC 4.1.3.27
   H(+) + anthranilate + H2O + pyruvate <-> NH4(+) + chorismate(2-)  (intracellular)
   Genes: Afer_0086 or Afer_1103

15. 5-O-(1-Carboxyvinyl)-3-phosphoshikimate phosphate-lyase (chorismate-forming), EC 4.2.3.5
   chorismate(2-) + phosphate <-> 5-O-(1-carboxylatovinyl)-3-phosphonatoshikimate  (intracellular)
   Genes: Afer_1718 or MetaCyc_GHMR_1758_MONOMER

16. Phosphoenolpyruvate:3-phosphoshikimate 5-O-(1-carboxyvinyl)-transferase, EC 2.5.1.19
   3-phosphoshikimate + phosphoenolpyruvate <-> 5-O-(1-carboxylatovinyl)-3-phosphonatoshikimate + phosphate  (intracellular)
   Genes: Afer_1354 or MetaCyc_GHMR_1384_MONOMER

17. Chorismate pyruvate-lyase (amino-accepting), EC 4.1.3.27
   H(+) + anthranilate + pyruvate + L-glutamate <-> chorismate(2-) + L-glutamine zwitterion  (intracellular)
   Genes: Afer_0086 or Afer_1103 or MetaCyc_GHMR_88_MONOMER or MetaCyc_GHMR_1123_MONOMER

18. Chorismate pyruvatemutase, EC 5.4.99.5
   chorismate(2-) <-> prephenate  (intracellular)
   Genes: Afer_1355 or MetaCyc_GHMR_1385_MONOMER

19. L-Phenylalanine:oxygen oxidoreductase (deaminating), EC 1.4.3.2
   H2O + dioxygen + L-phenylalanine <-> NH4(+) + keto-phenylpyruvate + hydrogen peroxide  (intracellular)
   Genes: Afer_1110

20. L-Tyrosine:oxygen oxidoreductase (deaminating), EC 1.4.3.2
   H(+) + H2O + dioxygen + L-tyrosine zwitterion <-> H(+) + NH4(+) + 3-(4-hydroxyphenyl)pyruvate + hydrogen peroxide  (intracellular)
   Genes: Afer_1110

21. L-tyrosine:pyruvate aminotransferase, EC 2.6.1.58
   pyruvate + L-tyrosine zwitterion <-> 3-(4-hydroxyphenyl)pyruvate + L-alanine zwitterion  (intracellular)
   Genes: Afer_1110

22. L-phenylalanine:pyruvate aminotransferase, EC 2.6.1.58
   pyruvate + L-phenylalanine <-> keto-phenylpyruvate + L-alanine zwitterion  (intracellular)
   Genes: Afer_1110

23. L-Phenylalanine:2-oxoglutarate aminotransferase, EC 2.6.1.1, 2.6.1.24, 2.6.1.42, 2.6.1.5, 2.6.1.57, 2.6.1.58, 2.6.1.60, 2.6.1.7, 2.6.1.9
   2-oxoglutarate + L-phenylalanine <-> keto-phenylpyruvate + L-glutamate  (intracellular)
   Genes: Afer_1110

24. L-serine hydro-lyase (adding indole; L-tryptophan-forming), EC 4.2.1.122, 4.2.1.20
   H2O + L-tryptophan zwitterion <-> indole + L-serine  (intracellular)
   Genes: Afer_1095 or Afer_1094 or MetaCyc_GHMR_1115_MONOMER or MetaCyc_GHMR_1114_MONOMER

25. Phosphoenolpyruvate:D-erythrose-4-phosphate C-(1-carboxyvinyl)transferase (phosphate hydrolysing, 2-carboxy-2-oxoethyl-forming), EC 2.5.1.54, 4.1.2.15
   H2O + D-erythrose 4-phosphate(2-) + phosphoenolpyruvate <-> 7-phospho-2-dehydro-3-deoxy-D-arabino-heptonate + phosphate  (intracellular)
   Genes: Afer_0792 or MetaCyc_GHMR_804_MONOMER

26. 2-Dehydro-3-deoxy-D-arabino-heptonate 7-phosphate phosphate-lyase (cyclyzing), EC 4.2.3.4, 4.6.1.3
   (-)-3-dehydroquinate + phosphate <-> 7-phospho-2-dehydro-3-deoxy-D-arabino-heptonate  (intracellular)
   Genes: Afer_1717 or MetaCyc_GHMR_1757_MONOMER

27. N-(5-Phospho-D-ribosyl)anthranilate:pyrophosphate phosphoribosyl-transferase, EC 2.4.2.18
   anthranilate + 5-phosphoribosyl diphosphate <-> diphosphate(3-) + N-(5-phosphonato-beta-D-ribosyl)anthranilate  (intracellular)
   Genes: Afer_1468 or MetaCyc_GHMR_1500_MONOMER

28. N-(5-Phospho-beta-D-ribosyl)anthranilate ketol-isomerase, EC 5.3.1.24
   N-(5-phosphonato-beta-D-ribosyl)anthranilate <-> 1-(2-carboxylatophenylamino)-1-deoxy-D-ribulose 5-phosphate(3-)  (intracellular)
   Genes: Afer_1096 or MetaCyc_GHMR_1116_MONOMER

29. 3-Dehydroquinate hydro-lyase, EC 4.2.1.10
   H2O + 3-Dehydroshikimate <-> (-)-3-dehydroquinate  (intracellular)
   Genes: Afer_1716 or MetaCyc_GHMR_1756_MONOMER

Subsystem: Phenylalanine, tyrosine and tryptophan biosynthesis